Path2Models BMID000000141803: Valine, leucine and isoleucine degradation
Organism: Sulcia muelleri (strain CARI)
10 reactions and 11 genes.
The model assigns no subsystems; reactions are grouped by the KEGG pathway of their KEGG reaction, so a group may be only a fragment of its pathway. Arrows are two-way because the pipeline did not curate directions.

1. L-Isoleucine:oxygen oxidoreductase (deaminating), EC 1.4.3.2
   H2O + L-isoleucine zwitterion + dioxygen <-> NH4(+) + hydrogen peroxide + (S)-3-methyl-2-oxovalerate  (intracellular)
   Genes: SMCARI_114
   KEGG R02197

2. L-Isoleucine:2-oxoglutarate aminotransferase, EC 2.6.1.42, 2.6.1.67
   2-oxoglutarate + L-isoleucine zwitterion <-> (S)-3-methyl-2-oxovalerate + L-glutamate  (intracellular)
   Genes: SMCARI_114 or MetaCyc_GH8S_114_MONOMER
   KEGG R02199

3. R07603, EC 1.2.4.4
   2 H(+) + (S)-3-methyl-2-oxovalerate + Thiamine diphosphate <-> CO(2) + 2-Methyl-1-hydroxybutyl-TPP  (intracellular)
   Genes: SMCARI_120 or SMCARI_198
   KEGG R07603

4. R07604, EC 1.2.4.4
   H(+) + [Dihydrolipoyllysine-residue (2-methylpropanoyl)transferase] S-(2-methylbutanoyl)dihydrolipoyllysine + Thiamine diphosphate <-> 2-Methyl-1-hydroxybutyl-TPP + Enzyme N6-(lipoyl)lysine  (intracellular)
   Genes: SMCARI_120 or SMCARI_198
   KEGG R07604

5. enzyme N6-(dihydrolipoyl)lysine:NAD+ oxidoreductase, EC 1.8.1.4
   H(+) + NADH(2-) + Enzyme N6-(lipoyl)lysine <-> dihydrolipoylprotein + NAD(+)  (intracellular)
   Genes: SMCARI_120 or SMCARI_198 or SMCARI_059 or SMCARI_173 or SMCARI_203 or SMCARI_204 or SMCARI_229 or SMCARI_275 or SMCARI_276
   KEGG R07618

6. (S)-2-methylbutanoyl-CoA:enzyme N6-(dihydrolipoyl)lysine S-(2-methylbutanoyl)transferase, EC 2.3.1.168
   dihydrolipoylprotein + 2-methylbutanoyl-CoA <-> CoA + [Dihydrolipoyllysine-residue (2-methylpropanoyl)transferase] S-(2-methylbutanoyl)dihydrolipoyllysine  (intracellular)
   Genes: SMCARI_120 or SMCARI_198
   KEGG R03174

7. L-leucine:NAD+ oxidoreductase (deaminating), EC 1.4.1.9
   H(+) + NADH(2-) + NH4(+) + 4-methyl-2-oxopentanoate <-> L-leucine zwitterion + H2O + NAD(+)  (intracellular)
   Genes: SMCARI_114
   KEGG R01088

8. L-Leucine:2-oxoglutarate aminotransferase, EC 2.6.1.42, 2.6.1.6, 2.6.1.67
   4-methyl-2-oxopentanoate + L-glutamate <-> L-leucine zwitterion + 2-oxoglutarate  (intracellular)
   Genes: SMCARI_114 or MetaCyc_GH8S_114_MONOMER
   KEGG R01090

9. L-Valine:2-oxoglutarate aminotransferase, EC 2.6.1.42, 2.6.1.6
   3-methyl-2-oxobutanoate + L-glutamate <-> L-valine zwitterion + 2-oxoglutarate  (intracellular)
   Genes: SMCARI_114 or MetaCyc_GH8S_114_MONOMER
   KEGG R01214

10. L-Valine:NAD+ oxidoreductase(deaminating), EC 1.4.1.23, 1.4.1.9
   H(+) + NADH(2-) + NH4(+) + 3-methyl-2-oxobutanoate <-> L-valine zwitterion + H2O + NAD(+)  (intracellular)
   Genes: SMCARI_114
   KEGG R01434